Flavonoid, isoflavonoid, and polyphenol metabolism in Staphylococcus epidermidis VCU071
Subsystem of AGORA2 Staphylococcus epidermidis VCU071, a genome-scale metabolic model of Staphylococcus epidermidis VCU071, version 2.01. It holds 16 reactions and 16 genes.

1. S-Adenosyl-L-methionine:zymosterol C-methyltransferase (AMZMT)
   S-Adenosyl-L-methionine + zymosterol <-> S-Adenosyl-L-homocysteine + Fecosterol + H+  (cytosol)
   Genes: WP_002473572.1 or SEVCU071_RS08145

2. S-Adenosyl-L-methionine: Cycloartenol Methyltransferase (CARTNLMT)
   S-Adenosyl-L-methionine + Cycloartenol <-> 24-Methylenecycloartanol + S-Adenosyl-L-homocysteine + H+  (cytosol)
   Genes: SEVCU071_RS08145 or WP_002473572.1

3. S-adenosyl-L-methionine:16-methoxy-2,3-dihydro-3-hydroxytabersonine N-methyltransferase (MDHHTMT)
   16-Methoxy-2,3-dihydro-3-hydroxytabersonine + S-Adenosyl-L-methionine <-> S-Adenosyl-L-homocysteine + Deacetoxyvindoline + H+  (cytosol)
   Genes: SEVCU071_RS06965 or WP_002473827.1

4. Deoxylimonate A-ring-lactonohydrolase (DOLH)
   Deoxylimonate + H2O <-> Deoxylimononic acid D-ring-lactone + H+  (cytosol)
   Genes: WP_032603721.1 or WP_002474670.1 or SEVCU071_RS08770 or SEVCU071_RS01120

5. hydroxycinnamoyl-CoA:anthocyanidin 3,5-diglucoside 5-O-glucoside-6-O-hydroxycinnamoyltransferase (HCCOAHCLT)
   Caffeoyl-CoA + Pelargonidin 3,5-di-beta-D-glucoside <-> CoA + H+ + Pelargonidin 3-glucoside 5-caffeoylglucoside  (cytosol)
   Genes: SEVCU071_RS10765

6. hydroxycinnamoyl-CoA:anthocyanidin 3,5-diglucoside 5-O-glucoside-6-O-hydroxycinnamoyltransferase (HCCOAHCMLT)
   Caffeoyl-CoA + Delphinidin 3,5-diglucoside <-> CoA + Delphinidin 3-glucoside 5-caffoyl-glucoside + H+  (cytosol)
   Genes: SEVCU071_RS10765

7. hydroxycinnamoyl-CoA:anthocyanidin 3,5-diglucoside 5-O-glucoside-6-O-hydroxycinnamoyltransferase (HCCOAHCT)
   4-coumaroyl-CoA(4-) + Pelargonidin 3,5-di-beta-D-glucoside <-> Pelargonidin 3-O-beta-D-glucoside 5-O-(6-coumaroyl-beta-D-glucoside) + CoA  (cytosol)
   Genes: SEVCU071_RS10765

8. hydroxycinnamoyl-CoA:anthocyanidin 3,5-diglucoside 5-O-glucoside-6-O-hydroxycinnamoyltransferase (HCLCOAHCT)
   4-coumaroyl-CoA(4-) + Delphinidin 3,5-diglucoside <-> Delphinidin 3-O-beta-D-glucoside 5-O-(6-coumaroyl-beta-D-glucoside) + CoA  (cytosol)
   Genes: SEVCU071_RS10765

9. hydroxycinnamoyl-CoA:anthocyanidin 3,5-diglucoside 5-O-glucoside-6-O-hydroxycinnamoyltransferase (HCMLCOAHCLT)
   Caffeoyl-CoA + Cyanin <-> Cyanidin 3-glucoside 5-caffeoylglucoside + CoA + H+  (cytosol)
   Genes: SEVCU071_RS10765

10. hydroxycinnamoyl-CoA:anthocyanidin 3,5-diglucoside 5-O-glucoside-6-O-hydroxycinnamoyltransferase (HCMLCOAHCT)
   4-coumaroyl-CoA(4-) + Cyanin <-> Cyanidin 3-O-beta-D-glucoside 5-O-(6-coumaroyl-beta-D-glucoside) + CoA  (cytosol)
   Genes: SEVCU071_RS10765

11. 4-Methylumbelliferyl-acetate acylhydrolase (MBFRLAAH)
   4-Methylumbelliferyl acetate + H2O <-> Acetate + H+ + Hymecromone  (cytosol)
   Genes: WP_002473863.1

12. (R)-mandelate:NAD+ 2-oxidoreductase (MNDLTOR)
   NAD+ + (R)-Mandelate <-> Benzoylformate + H+ + NADH  (cytosol)
   Genes: WP_002473708.1 or SEVCU071_RS08355

13. (R)-(+)-Citronellal:NAD+ Oxidoreductase (RCTRNLOR)
   H2O + NAD+ + (R)-(+)-Citronellal <-> Citronellate + 2 H+ + NADH  (cytosol)
   Genes: SEVCU071_RS08355 or WP_002473708.1

14. (S)-(-)-Citronellal:NAD+ Oxidoreductase (SCTRNLOR)
   H2O + NAD+ + (S)-3,7-Dimethyloct-6-enal <-> Citronellate + 2 H+ + NADH  (cytosol)
   Genes: SEVCU071_RS08355 or WP_002473708.1

15. violaxanthin-neoxanthin isomerase (epoxide-opening) (VXNTHNNI)
   Violaxanthin <-> Neoxanthin  (cytosol)
   Genes: WP_002474816.1 or WP_002473790.1 or WP_002474238.1 or SEVCU071_RS00475

16. violaxanthin-neoxanthin isomerase (epoxide-opening) (VXTHNNXI)
   9-cis-Neoxanthin <-> 9-cis-Violaxanthin  (cytosol)
   Genes: WP_002473790.1 or WP_002474816.1 or WP_002474238.1 or SEVCU071_RS00475